arginine synthesis in Arabidopsis thaliana
Subsystem of Arnold2014_fum2_Cold_Loopless_Cyclic (HAHerrmann/FluxSamplingCol0Fum2), a genome-scale metabolic model of Arabidopsis thaliana. It holds 7 reactions and 8 genes.

reaction | equation | compartment | EC | gene rule | PMID
AGluK: A-Glu kinase | ATP + Acetylglutamate -> Acetylglutamate 5-phosphate + ADP | chloroplast | 2.7.2.8 | 6*(NAGK [AT3G57560]) | -
AGluPR_h: A-GluP reductase | H+, proton + NADPH + Acetylglutamate 5-phosphate -> Acetylglutamate 5-semialdehyde + NADP+ + Orthophosphate | chloroplast | 1.2.1.38 | AT2G19940 | -
AOrnTA_h: A-Orn transaminase | Glutamate + Acetylglutamate 5-semialdehyde -> alpha-Ketoglutarate, 2-Oxoglutarate + Acetylornithine | chloroplast | 2.6.1.11 | WIN1 [AT1G80600] | -
AOrnAGluAcT_h: A-Orn:A-Glu acetyltransferase | Glutamate + Acetylornithine -> Ornithine + Acetylglutamate | chloroplast | 2.3.1.35 | AT2G37500 | -
OrnCMT_h: Orn carbamoyltransferase | Carbamoyl phosphate + H+, proton + Ornithine <-> Orthophosphate + Citrulline | chloroplast | 2.1.3.3 | OTC [AT1G75330] | -
ArgSCAS_h: Arg-SCA synthase | ATP + Citrulline + Aspartate -> 3 H+, proton + Argininosuccinate + Diphosphate, Pyrophosphate + Adenosine 5-phosphate | chloroplast | 6.3.4.5 | AT4G24830 | - Closed in the default model.
ArgSCAL_h: Arg-SCA lyase | Argininosuccinate -> Arginine + Fumarate | chloroplast | 4.3.2.1 | AT5G10920 | - Closed in the default model.